Biotin metabolism in Corynebacterium ulcerans FRC58
Subsystem of 1408268.58 (emmamglass/PATHGENN), a genome-scale metabolic model of Corynebacterium ulcerans FRC58. It holds 7 reactions and 9 genes.
The model file names no subsystems; reactions are grouped by the subsystem or pathway that their identifiers have in BiGG, VMH, KEGG or MetaCyc, so a group may be only a fragment of its pathway.
Identifiers like cuc:CULC809_01277 are KEGG genes, often of other species, which seem to stand in for this genome's matching genes.

- Pimelate + ATP + CoA → Pimeloyl-CoA + PPi + AMP + H+ in the cytosol. 6-Carboxyhyxanoate:CoA ligase (AMP-forming) (EC 6.2.1.14), encoded by cuc:CULC809_01277.
- L-Alanine + H+ + Pimeloyl-CoA ⇌ 8-Amino-7-oxononanoate + CoA + CO2 in the cytosol. 6-Carboxyhexanoyl-Coa:L-Alanine C-Carboxyhexanoyltransferase (Decarboxylating) (EC 2.3.1.47), encoded by cuq:Cul210931_1243.
- 8-Amino-7-oxononanoate + S-Adenosyl-L-methionine ⇌ S-Adenosyl-4-methylthio-2-oxobutanoate + 7-8-Diaminononanoate in the cytosol. 7,8-diaminonanoate transaminase (EC 2.6.1.62), encoded by cue:CULC0102_1150.
- 7-8-Diaminononanoate + ATP + CO2 → Dethiobiotin + ADP + Phosphate + 3 H+ in the cytosol. 7,8-Diaminononanoate:carbon-dioxide cyclo-ligase (EC 6.3.3.3), encoded by cue:CULC0102_1151 or cuc:CULC809_01028 or sgl:SG1466.
- S-Adenosyl-L-methionine + Malonyl-CoA ⇌ Malonyl-CoA methyl ester + S-Adenosyl-homocysteine in the cytosol. S-Adenosyl-L-Methionine:Malonyl-Coa O-Methyltransferase (EC 2.1.1.197), encoded by lsh:CAB17_07030.
- BIOT + ATP → Biotinyl-5-AMP + PPi in the cytosol. Biotin:CoA ligase (AMP-forming) (EC 6.2.1.11, 6.3.4.10, 6.3.4.11), encoded by cul:CULC22_00543 or dga:DEGR_01000.
- Apo-[carboxylase] + Biotinyl-5-AMP ⇌ AMP + 2 H+ + Holo-[carboxylase] in the cytosol. Biotinyl-5'-AMP:apo-[carboxylase] ligase (AMP-forming) (EC 6.3.4.10, 6.3.4.11, 6.3.4.15), encoded by cul:CULC22_00543 or dga:DEGR_01000.

Genes: cuc:CULC809_01277, cue:CULC0102_1151, cuc:CULC809_01028, sgl:SG1466, lsh:CAB17_07030, cue:CULC0102_1150, cuq:Cul210931_1243, cul:CULC22_00543, dga:DEGR_01000